Transport, periplasmatic in Escherichia coli 4 1 47FAA (part 3 of 6)
Subsystem of AGORA2 Escherichia coli 4 1 47FAA, a genome-scale metabolic model of Escherichia coli 4 1 47FAA, version 2.01. It holds 1141 reactions.

- cerivastatin-M1-glucuronide [extracellular space] ⇌ cerivastatin-M1-glucuronide [periplasm]. cerivastatin-M1-glucuronide diffusion extracellular to periplasm, no gene assigned.
- cerivastatin-M1-glucuronide [periplasm] + H+ [periplasm] → cerivastatin-M1-glucuronide [cytosol] + H+ [cytosol]. Glucuronate transport in via proton symport cerivastatin-M1-glucuronide, periplasmatic, no gene assigned.
- cerivastatin-M23-glucuronide [extracellular space] ⇌ cerivastatin-M23-glucuronide [periplasm]. cerivastatin-M23-glucuronide diffusion extracellular to periplasm, no gene assigned.
- cerivastatin-M23-glucuronide [periplasm] + H+ [periplasm] → cerivastatin-M23-glucuronide [cytosol] + H+ [cytosol]. Glucuronate transport in via proton symport cerivastatin-M23-glucuronide, periplasmatic, no gene assigned.
- Cyanate [extracellular space] ⇌ Cyanate [periplasm]. Cyanate diffusion extracellular to periplasm, no gene assigned.
- Cyanate [periplasm] + H+ [periplasm] → Cyanate [cytosol] + H+ [cytosol]. Cyanate transport via proton symport, periplasmatic, no gene assigned.
- Cytidine [extracellular space] ⇌ Cytidine [periplasm]. Cytidine diffusion extracellular to periplasm, no gene assigned.
- Cytidine [periplasm] + H+ [periplasm] → Cytidine [cytosol] + H+ [cytosol]. cytidine transport in via proton symport, periplasmatic, no gene assigned.
- Cytidine [periplasm] + Sodium [periplasm] → Cytidine [cytosol] + Sodium [cytosol]. Cytidine Transport in via Sodium Symport, periplasmatic, no gene assigned.
- Clonazepam [extracellular space] ⇌ Clonazepam [periplasm]. Clonazepam diffusion extracellular to periplasm, no gene assigned.
- Deaminated Amiodarone Glucuronide (M14) [extracellular space] ⇌ Deaminated Amiodarone Glucuronide (M14) [periplasm]. Deaminated Amiodarone Glucuronide (M14) diffusion extracellular to periplasm, no gene assigned.
- Deaminated Amiodarone Glucuronide (M14) [periplasm] + H+ [periplasm] → Deaminated Amiodarone Glucuronide (M14) [cytosol] + H+ [cytosol]. Glucuronate transport in via proton symport Deaminated Amiodarone Glucuronide (M14), periplasmatic, no gene assigned.
- Deaminated Amiodarone (M5) [cytosol] → Deaminated Amiodarone (M5) [periplasm]. beta-glucuronidase reaction product export Deaminated Amiodarone (M5), periplasmatic, no gene assigned.
- Deaminated Amiodarone (M5) [extracellular space] ⇌ Deaminated Amiodarone (M5) [periplasm]. Deaminated Amiodarone (M5) diffusion extracellular to periplasm, no gene assigned.
- 2-deoxyadenosine [extracellular space] ⇌ 2-deoxyadenosine [periplasm]. 2-deoxyadenosine diffusion extracellular to periplasm, no gene assigned.
- 2-deoxyadenosine [periplasm] + H+ [periplasm] ⇌ 2-deoxyadenosine [cytosol] + H+ [cytosol]. deoxyadenosine transport in via proton symport reversible, periplasmatic, no gene assigned.
- Diclofenac Acyl Glucuronide [extracellular space] ⇌ Diclofenac Acyl Glucuronide [periplasm]. Diclofenac Acyl Glucuronide diffusion extracellular to periplasm, no gene assigned.
- Diclofenac Acyl Glucuronide [periplasm] + H+ [periplasm] → Diclofenac Acyl Glucuronide [cytosol] + H+ [cytosol]. Glucuronate transport in via proton symport Diclofenac Acyl Glucuronide, periplasmatic, no gene assigned.
- Diclofenac [cytosol] → Diclofenac [periplasm]. beta-glucuronidase reaction product export Diclofenac, periplasmatic, no gene assigned.
- Diclofenac [extracellular space] ⇌ Diclofenac [periplasm]. Diclofenac diffusion extracellular to periplasm, no gene assigned.
- Deoxycytidine [extracellular space] ⇌ Deoxycytidine [periplasm]. Deoxycytidine diffusion extracellular to periplasm, no gene assigned.
- Deoxycytidine [periplasm] + H+ [periplasm] ⇌ Deoxycytidine [cytosol] + H+ [cytosol]. deoxycytidine transport in via proton symport reversible, periplasmatic, no gene assigned.
- Di-N-Desethylamiodarone Glucuronide Conjugate (DDEA_Glc) [extracellular space] ⇌ Di-N-Desethylamiodarone Glucuronide Conjugate (DDEA_Glc) [periplasm]. Di-N-Desethylamiodarone Glucuronide Conjugate (DDEA_Glc)  diffusion extracellular to periplasm, no gene assigned.
- Di-N-Desethylamiodarone Glucuronide Conjugate (DDEA_Glc) [periplasm] + H+ [periplasm] → Di-N-Desethylamiodarone Glucuronide Conjugate (DDEA_Glc) [cytosol] + H+ [cytosol]. Glucuronate transport in via proton symport Di-N-Desethylamiodarone Glucuronide Conjugate (DDEA_Glc), periplasmatic, no gene assigned.
- Di-N-Desethylamiodarone (DDEA) [cytosol] → Di-N-Desethylamiodarone (DDEA) [periplasm]. beta-glucuronidase reaction product export Di-N-Desethylamiodarone (DDEA), periplasmatic, no gene assigned.
- Di-N-Desethylamiodarone (DDEA) [extracellular space] ⇌ Di-N-Desethylamiodarone (DDEA) [periplasm]. Di-N-Desethylamiodarone (DDEA)  diffusion extracellular to periplasm, no gene assigned.
- Desmethylastemozole Glucuronide [extracellular space] ⇌ Desmethylastemozole Glucuronide [periplasm]. Desmethylastemozole Glucuronide diffusion extracellular to periplasm, no gene assigned.
- Desmethylastemozole Glucuronide [periplasm] + H+ [periplasm] → Desmethylastemozole Glucuronide [cytosol] + H+ [cytosol]. Glucuronate transport in via proton symport Desmethylastemozole Glucuronide, periplasmatic, no gene assigned.
- Desmethylastemizole [cytosol] → Desmethylastemizole [periplasm]. beta-glucuronidase reaction product export Desmethylastemizole, periplasmatic, no gene assigned.
- Desmethylastemizole [extracellular space] ⇌ Desmethylastemizole [periplasm]. Desmethylastemizole diffusion extracellular to periplasm, no gene assigned.
- Gemcitabine [extracellular space] ⇌ Gemcitabine [periplasm]. Gemcitabine diffusion extracellular to periplasm, no gene assigned.
- Gemcitabine + H2O + H+ → 2,2-Difluorodeoxyuridine + Ammonium in the periplasm. Cytidine Deaminase (Gemcitabine), periplasmatic, no gene assigned.
- 2,2-Difluorodeoxyuridine [extracellular space] ⇌ 2,2-Difluorodeoxyuridine [periplasm]. 2,2-Difluorodeoxyuridine diffusion extracellular to periplasm, no gene assigned.
- Deoxyguanosine [extracellular space] ⇌ Deoxyguanosine [periplasm]. Deoxyguanosine diffusion extracellular to periplasm, no gene assigned.
- Deoxyguanosine [periplasm] + H+ [periplasm] → Deoxyguanosine [cytosol] + H+ [cytosol]. deoxyguanosine transport in via proton symport, periplasmatic, no gene assigned.
- 5,6-Dihydro-5-fluorouracil [extracellular space] ⇌ 5,6-Dihydro-5-fluorouracil [periplasm]. 5,6-Dihydro-5-fluorouracil diffusion extracellular to periplasm, no gene assigned.
- 5,6-Dihydro-5-fluorouracil [periplasm] ⇌ 5,6-Dihydro-5-fluorouracil [cytosol]. 5,6-Dihydro 5-Fluoro Uracil Transport via Faciliated Diffusion, periplasmatic, no gene assigned.
- 2,3-dihydroxicinnamic acid [extracellular space] ⇌ 2,3-dihydroxicinnamic acid [periplasm]. 2,3-dihydroxicinnamic acid diffusion extracellular to periplasm, no gene assigned.
- 2,3-dihydroxicinnamic acid [periplasm] + H+ [periplasm] ⇌ 2,3-dihydroxicinnamic acid [cytosol] + H+ [cytosol]. 2,3-dihydroxicinnamic acid transport in via proton symport reversible, periplasmatic, no gene assigned.
- 3-(2,3-Dihydroxyphenyl)propanoate [extracellular space] ⇌ 3-(2,3-Dihydroxyphenyl)propanoate [periplasm]. 3-(2,3-Dihydroxyphenyl)propanoate diffusion extracellular to periplasm, no gene assigned.
- 3-(2,3-Dihydroxyphenyl)propanoate [periplasm] + H+ [periplasm] ⇌ 3-(2,3-Dihydroxyphenyl)propanoate [cytosol] + H+ [cytosol]. 3-(2,3-Dihydroxyphenyl)propanoate transport in via proton symport reversible, periplasmatic, no gene assigned.
- Digoxin 16-Glucuronide [extracellular space] ⇌ Digoxin 16-Glucuronide [periplasm]. Digoxin 16-Glucuronide diffusion extracellular to periplasm, no gene assigned.
- Digoxin 16-Glucuronide [periplasm] + H+ [periplasm] → Digoxin 16-Glucuronide [cytosol] + H+ [cytosol]. Glucuronate transport in via proton symport Digoxin 16-Glucuronide, periplasmatic, no gene assigned.
- Digoxin [cytosol] → Digoxin [periplasm]. beta-glucuronidase reaction product export Digoxin, periplasmatic, no gene assigned.
- Digoxin [extracellular space] ⇌ Digoxin [periplasm]. Digoxin diffusion extracellular to periplasm, no gene assigned.
- Deoxyinosine [extracellular space] ⇌ Deoxyinosine [periplasm]. Deoxyinosine diffusion extracellular to periplasm, no gene assigned.
- Deoxyinosine [periplasm] + H+ [periplasm] → Deoxyinosine [cytosol] + H+ [cytosol]. deoxyinosine transport in via proton symport, periplasmatic, no gene assigned.
- Deleobuvir Glucuronide [extracellular space] ⇌ Deleobuvir Glucuronide [periplasm]. Deleobuvir Glucuronide diffusion extracellular to periplasm, no gene assigned.
- Deleobuvir Glucuronide [periplasm] + H+ [periplasm] → Deleobuvir Glucuronide [cytosol] + H+ [cytosol]. Glucuronate transport in via proton symport Deleobuvir Glucuronide, periplasmatic, no gene assigned.
- Deleobuvir [cytosol] → Deleobuvir [periplasm]. beta-glucuronidase reaction product export Deleobuvir, periplasmatic, no gene assigned.
- Deleobuvir [extracellular space] ⇌ Deleobuvir [periplasm]. Deleobuvir diffusion extracellular to periplasm, no gene assigned.
- Dimethylamine [extracellular space] ⇌ Dimethylamine [periplasm]. Dimethylamine diffusion extracellular to periplasm, no gene assigned.
- Dimethylamine [periplasm] + H+ [periplasm] ⇌ Dimethylamine [cytosol] + H+ [cytosol]. Dimethylamine transport via proton symport, reversible, periplasmatic, no gene assigned.
- Dimethyl sulfoxide [extracellular space] ⇌ Dimethyl sulfoxide [periplasm]. Dimethyl sulfoxide diffusion extracellular to periplasm, no gene assigned.
- Dimethyl sulfide [extracellular space] ⇌ Dimethyl sulfide [periplasm]. Dimethyl sulfide diffusion extracellular to periplasm, no gene assigned.
- 5-O-Desmethyl Donepezil [cytosol] → 5-O-Desmethyl Donepezil [periplasm]. beta-glucuronidase reaction product export 5-O-Desmethyl Donepezil, periplasmatic, no gene assigned.
- 5-O-Desmethyl Donepezil [extracellular space] ⇌ 5-O-Desmethyl Donepezil [periplasm]. 5-O-Desmethyl Donepezil diffusion extracellular to periplasm, no gene assigned.
- 6-O-Desmethyldonepezil [cytosol] → 6-O-Desmethyldonepezil [periplasm]. beta-glucuronidase reaction product export 6-O-Desmethyldonepezil, periplasmatic, no gene assigned.
- 6-O-Desmethyldonepezil [extracellular space] ⇌ 6-O-Desmethyldonepezil [periplasm]. 6-O-Desmethyldonepezil diffusion extracellular to periplasm, no gene assigned.
- Donepezil Metabolite M11 [extracellular space] ⇌ Donepezil Metabolite M11 [periplasm]. Donepezil Metabolite M11 diffusion extracellular to periplasm, no gene assigned.
- Donepezil Metabolite M11 [periplasm] + H+ [periplasm] → Donepezil Metabolite M11 [cytosol] + H+ [cytosol]. Glucuronate transport in via proton symport Donepezil Metabolite M11, periplasmatic, no gene assigned.
- Donepezil Metabolite M12 [extracellular space] ⇌ Donepezil Metabolite M12 [periplasm]. Donepezil Metabolite M12 diffusion extracellular to periplasm, no gene assigned.
- Donepezil Metabolite M12 [periplasm] + H+ [periplasm] → Donepezil Metabolite M12 [cytosol] + H+ [cytosol]. Glucuronate transport in via proton symport Donepezil Metabolite M12, periplasmatic, no gene assigned.
- Donepezil Metabolite M13 [extracellular space] ⇌ Donepezil Metabolite M13 [periplasm]. Donepezil Metabolite M13 diffusion extracellular to periplasm, no gene assigned.
- Donepezil Metabolite M13 [periplasm] + H+ [periplasm] → Donepezil Metabolite M13 [cytosol] + H+ [cytosol]. Glucuronate transport in via proton symport Donepezil Metabolite M13, periplasmatic, no gene assigned.
- Donepezil Metabolite M14 [extracellular space] ⇌ Donepezil Metabolite M14 [periplasm]. Donepezil Metabolite M14 diffusion extracellular to periplasm, no gene assigned.
- Donepezil Metabolite M14 [periplasm] + H+ [periplasm] → Donepezil Metabolite M14 [cytosol] + H+ [cytosol]. Glucuronate transport in via proton symport Donepezil Metabolite M14, periplasmatic, no gene assigned.
- Donepezil Metabolite M9 [cytosol] → Donepezil Metabolite M9 [periplasm]. beta-glucuronidase reaction product export Donepezil Metabolite M9, periplasmatic, no gene assigned.
- Donepezil Metabolite M9 [extracellular space] ⇌ Donepezil Metabolite M9 [periplasm]. Donepezil Metabolite M9 diffusion extracellular to periplasm, no gene assigned.
- Etravarine Dihydroxylated Glucuronide [extracellular space] ⇌ Etravarine Dihydroxylated Glucuronide [periplasm]. Etravarine Dihydroxylated Glucuronide diffusion extracellular to periplasm, no gene assigned.
- Etravarine Dihydroxylated Glucuronide [periplasm] + H+ [periplasm] → Etravarine Dihydroxylated Glucuronide [cytosol] + H+ [cytosol]. Glucuronate transport in via proton symport Etravarine Dihydroxylated Glucuronide, periplasmatic, no gene assigned.
- Etravarine Dihydroxylated (M4, M5, M6) [cytosol] → Etravarine Dihydroxylated (M4, M5, M6) [periplasm]. beta-glucuronidase reaction product export Etravarine Dihydroxylated (M4  M5  M6), periplasmatic, no gene assigned.
- Etravarine Dihydroxylated (M4, M5, M6) [extracellular space] ⇌ Etravarine Dihydroxylated (M4, M5, M6) [periplasm]. Etravarine Dihydroxylated (M4, M5, M6) diffusion extracellular to periplasm, no gene assigned.
- Dihydroxyvoriconazole Glucuronide [extracellular space] ⇌ Dihydroxyvoriconazole Glucuronide [periplasm]. Dihydroxyvoriconazole Glucuronide diffusion extracellular to periplasm, no gene assigned.
- Dihydroxyvoriconazole Glucuronide [periplasm] + H+ [periplasm] → Dihydroxyvoriconazole Glucuronide [cytosol] + H+ [cytosol]. Glucuronate transport in via proton symport Dihydroxyvoriconazole Glucuronide, periplasmatic, no gene assigned.
- Dihydroxyvoriconazole [cytosol] → Dihydroxyvoriconazole [periplasm]. beta-glucuronidase reaction product export Dihydroxyvoriconazole, periplasmatic, no gene assigned.
- Dihydroxyvoriconazole [extracellular space] ⇌ Dihydroxyvoriconazole [periplasm]. Dihydroxyvoriconazole diffusion extracellular to periplasm, no gene assigned.
- 2-deoxy-D-ribose [extracellular space] ⇌ 2-deoxy-D-ribose [periplasm]. 2-deoxy-D-ribose diffusion extracellular to periplasm, no gene assigned.
- ATP [cytosol] + 2-deoxy-D-ribose [periplasm] + H2O [cytosol] → ADP [cytosol] + 2-deoxy-D-ribose [cytosol] + H+ [cytosol] + phosphate [cytosol]. Deoxyribose transport via ABC system, periplasmatic, no gene assigned.
- Deoxyuridine [extracellular space] ⇌ Deoxyuridine [periplasm]. Deoxyuridine diffusion extracellular to periplasm, no gene assigned.
- Deoxyuridine [periplasm] + H+ [periplasm] → Deoxyuridine [cytosol] + H+ [cytosol]. deoxyuridine transport in via proton symport, periplasmatic, no gene assigned.
- Dextrorphan O-Glucuronide [extracellular space] ⇌ Dextrorphan O-Glucuronide [periplasm]. Dextrorphan O-Glucuronide diffusion extracellular to periplasm, no gene assigned.
- Dextrorphan O-Glucuronide [periplasm] + H+ [periplasm] → Dextrorphan O-Glucuronide [cytosol] + H+ [cytosol]. Glucuronate transport in via proton symport Dextrorphan O-Glucuronide, periplasmatic, no gene assigned.
- Dextrorphan [cytosol] → Dextrorphan [periplasm]. beta-glucuronidase reaction product export Dextrorphan, periplasmatic, no gene assigned.
- Dextrorphan [extracellular space] ⇌ Dextrorphan [periplasm]. Dextrorphan diffusion extracellular to periplasm, no gene assigned.
- Efavirenz Glucuronide [extracellular space] ⇌ Efavirenz Glucuronide [periplasm]. Efavirenz Glucuronide diffusion extracellular to periplasm, no gene assigned.
- Efavirenz Glucuronide [periplasm] + H+ [periplasm] → Efavirenz Glucuronide [cytosol] + H+ [cytosol]. Glucuronate transport in via proton symport Efavirenz Glucuronide, periplasmatic, no gene assigned.
- Efavirenz [cytosol] → Efavirenz [periplasm]. beta-glucuronidase reaction product export Efavirenz, periplasmatic, no gene assigned.
- Efavirenz [extracellular space] ⇌ Efavirenz [periplasm]. Efavirenz diffusion extracellular to periplasm, no gene assigned.
- Eltrombopag Glucuronide (M2) [extracellular space] ⇌ Eltrombopag Glucuronide (M2) [periplasm]. Eltrombopag Glucuronide (M2) diffusion extracellular to periplasm, no gene assigned.
- Eltrombopag Glucuronide (M2) [periplasm] + H+ [periplasm] → Eltrombopag Glucuronide (M2) [cytosol] + H+ [cytosol]. Glucuronate transport in via proton symport Eltrombopag Glucuronide (M2), periplasmatic, no gene assigned.
- Eltrombopag M3 (Glucuronide Conjugate) [extracellular space] ⇌ Eltrombopag M3 (Glucuronide Conjugate) [periplasm]. Eltrombopag M3 (Glucuronide Conjugate) diffusion extracellular to periplasm, no gene assigned.
- Eltrombopag M3 (Glucuronide Conjugate) [periplasm] + H+ [periplasm] → Eltrombopag M3 (Glucuronide Conjugate) [cytosol] + H+ [cytosol]. Glucuronate transport in via proton symport Eltrombopag M3 (Glucuronide Conjugate), periplasmatic, no gene assigned.
- Eltrombopag M4 (Glucuronide Conjugate) [extracellular space] ⇌ Eltrombopag M4 (Glucuronide Conjugate) [periplasm]. Eltrombopag M4 (Glucuronide Conjugate) diffusion extracellular to periplasm, no gene assigned.
- Eltrombopag M4 (Glucuronide Conjugate) [periplasm] + H+ [periplasm] → Eltrombopag M4 (Glucuronide Conjugate) [cytosol] + H+ [cytosol]. Glucuronate transport in via proton symport Eltrombopag M4 (Glucuronide Conjugate), periplasmatic, no gene assigned.
- Eltrombopag [cytosol] → Eltrombopag [periplasm]. beta-glucuronidase reaction product export Eltrombopag, periplasmatic, no gene assigned.
- Eltrombopag [extracellular space] ⇌ Eltrombopag [periplasm]. Eltrombopag diffusion extracellular to periplasm, no gene assigned.
- 17beta-estradiol 3-glucosiduronic acid [extracellular space] ⇌ 17beta-estradiol 3-glucosiduronic acid [periplasm]. 17beta-estradiol 3-glucosiduronic acid diffusion extracellular to periplasm, no gene assigned.
- 17beta-estradiol 3-glucosiduronic acid [periplasm] + H+ [periplasm] → 17beta-estradiol 3-glucosiduronic acid [cytosol] + H+ [cytosol]. Glucuronate transport in via proton symport estradiol-17-glucuronide, periplasmatic, no gene assigned.
- Estradiol c [cytosol] → Estradiol c [periplasm]. beta-glucuronidase reaction product export estradiol, periplasmatic, no gene assigned.
- Estradiol c [extracellular space] ⇌ Estradiol c [periplasm]. estradiol diffusion extracellular to periplasm, no gene assigned.
- 16-Glucuronide-estriol [extracellular space] ⇌ 16-Glucuronide-estriol [periplasm]. 16-Glucuronide-estriol diffusion extracellular to periplasm, no gene assigned.
- 16-Glucuronide-estriol [periplasm] + H+ [periplasm] → 16-Glucuronide-estriol [cytosol] + H+ [cytosol]. Glucuronate transport in via proton symport estriol-16-glucuronide, periplasmatic, no gene assigned.
- Estriol c [cytosol] → Estriol c [periplasm]. beta-glucuronidase reaction product export estriol, periplasmatic, no gene assigned.
- Estriol c [extracellular space] ⇌ Estriol c [periplasm]. estriol diffusion extracellular to periplasm, no gene assigned.
- estrone 3-glucosiduronic acid [extracellular space] ⇌ estrone 3-glucosiduronic acid [periplasm]. estrone 3-glucosiduronic acid diffusion extracellular to periplasm, no gene assigned.
- estrone 3-glucosiduronic acid [periplasm] + H+ [periplasm] → estrone 3-glucosiduronic acid [cytosol] + H+ [cytosol]. Glucuronate transport in via proton symport Estrone-3-glucuronide, periplasmatic, no gene assigned.
- Estrone cytosol [extracellular space] ⇌ Estrone cytosol [periplasm]. estrone diffusion extracellular to periplasm, no gene assigned.
- Estrone cytosol [cytosol] → Estrone cytosol [periplasm]. beta-glucuronidase reaction product export estrone, periplasmatic, no gene assigned.
- Ethanolamine [extracellular space] ⇌ Ethanolamine [periplasm]. etha[c] diffusion extracellular to periplasm, no gene assigned.
- Ethanolamine [periplasm] + H+ [periplasm] → Ethanolamine [cytosol] + H+ [cytosol]. Ethanolamine transport in via proton symport, periplasmatic, no gene assigned.
- ethanesulfonate [extracellular space] ⇌ ethanesulfonate [periplasm]. ethanesulfonate diffusion extracellular to periplasm, no gene assigned.
- ATP [cytosol] + ethanesulfonate [periplasm] + H2O [cytosol] → ADP [cytosol] + ethanesulfonate [cytosol] + H+ [cytosol] + phosphate [cytosol]. ethanesulfonate transport via ABC system, periplasmatic, no gene assigned.
- Ethanol [extracellular space] ⇌ Ethanol [periplasm]. ethanol diffusion extracellular to periplasm, no gene assigned.
- Ethanol [periplasm] + H+ [periplasm] ⇌ Ethanol [cytosol] + H+ [cytosol]. ethanol reversible transport via proton symport, periplasmatic, no gene assigned.
- Ezetimibe Glucuronide [extracellular space] ⇌ Ezetimibe Glucuronide [periplasm]. Ezetimibe Glucuronide diffusion extracellular to periplasm, no gene assigned.
- Ezetimibe Glucuronide [periplasm] + H+ [periplasm] → Ezetimibe Glucuronide [cytosol] + H+ [cytosol]. Glucuronate transport in via proton symport Ezetimibe Glucuronide, periplasmatic, no gene assigned.
- Ezetimibe [cytosol] → Ezetimibe [periplasm]. beta-glucuronidase reaction product export Ezetimibe, periplasmatic, no gene assigned.
- Ezetimibe [extracellular space] ⇌ Ezetimibe [periplasm]. Ezetimibe diffusion extracellular to periplasm, no gene assigned.
- formaldehyde [extracellular space] ⇌ formaldehyde [periplasm]. formaldehyde diffusion extracellular to periplasm, no gene assigned.
- formaldehyde [periplasm] ⇌ formaldehyde [cytosol]. Free Diffusion, periplasmatic, no gene assigned.
- 5-Fluorocytosine [extracellular space] ⇌ 5-Fluorocytosine [periplasm]. 5-Fluorocytosine diffusion extracellular to periplasm, no gene assigned.
- 5-Fluorocytosine [periplasm] ⇌ 5-Fluorocytosine [cytosol]. 5-fluorocytosine transport via Faciliated Diffusion, periplasmatic, no gene assigned.
- Fe2+ [extracellular space] ⇌ Fe2+ [periplasm]. Fe2+ diffusion extracellular to periplasm, no gene assigned.
- ATP [cytosol] + Fe2+ [periplasm] + H2O [cytosol] → ADP [cytosol] + Fe2+ [cytosol] + H+ [cytosol] + phosphate [cytosol]. iron (II) transport via ABC system, periplasmatic, no gene assigned.
- Fe3+ [extracellular space] ⇌ Fe3+ [periplasm]. Fe3+ diffusion extracellular to periplasm, no gene assigned.
- ATP [cytosol] + Fe3+ [periplasm] + H2O [cytosol] → ADP [cytosol] + Fe3+ [cytosol] + H+ [cytosol] + phosphate [cytosol]. iron (III) transport via ABC system, periplasmatic (EC 3.6.3.30), no gene assigned.
- Fe3+ [periplasm] → Fe3+ [cytosol]. iron III transport, periplasmatic, no gene assigned.
- Ferrichrome [extracellular space] ⇌ Ferrichrome [periplasm]. Ferrichrome diffusion extracellular to periplasm, no gene assigned.
- ATP [cytosol] + Ferrichrome [periplasm] + H2O [cytosol] → ADP [cytosol] + Ferrichrome [cytosol] + H+ [cytosol] + phosphate [cytosol]. Ferrichrome transport via ABC module, periplasmatic (EC 3.6.3.34), no gene assigned.
- Folate [cytosol] → Folate [periplasm]. Folate secretion, periplasmatic, no gene assigned.
- Folate [extracellular space] ⇌ Folate [periplasm]. Folate diffusion extracellular to periplasm, no gene assigned.
- Formate [extracellular space] ⇌ Formate [periplasm]. Formate diffusion extracellular to periplasm, no gene assigned.
- Formate [periplasm] + H+ [periplasm] ⇌ Formate [cytosol] + H+ [cytosol]. formate transport in via proton symport, periplasmatic, no gene assigned.
- D-Fructuronate [extracellular space] ⇌ D-Fructuronate [periplasm]. D-Fructuronate diffusion extracellular to periplasm, no gene assigned.
- D-Fructuronate [periplasm] + H+ [periplasm] ⇌ D-Fructuronate [cytosol] + H+ [cytosol]. D-fructuronate transport via proton symport, reversible, periplasmatic, no gene assigned.
- D-Fructose [extracellular space] ⇌ D-Fructose [periplasm]. D-Fructose diffusion extracellular to periplasm, no gene assigned.
- D-Fructose [periplasm] + Phosphoenolpyruvate [cytosol] → D-Fructose 1-phosphate [cytosol] + Pyruvate [cytosol]. D-fructose transport via PEP:Pyr PTS, periplasmatic, no gene assigned.
- L-Fucose 1-phosphate [extracellular space] ⇌ L-Fucose 1-phosphate [periplasm]. L-Fucose 1-phosphate diffusion extracellular to periplasm, no gene assigned.
- L-Fucose 1-phosphate [periplasm] + 2 phosphate [cytosol] ⇌ L-Fucose 1-phosphate [cytosol] + 2 phosphate [periplasm]. Fucose 1-phosphate transport via phosphate antiport, periplasmatic, no gene assigned.
- Fumarate [extracellular space] ⇌ Fumarate [periplasm]. Fumarate diffusion extracellular to periplasm, no gene assigned.
- Fumarate [periplasm] + 2 H+ [periplasm] → Fumarate [cytosol] + 2 H+ [cytosol]. Fumarate transport via proton symport (2 H), periplasmatic, no gene assigned.
- Fumarate [cytosol] ⇌ Fumarate [periplasm]. Fumarate transport via diffusion, periplasmatic, no gene assigned.
- Fumarate [periplasm] + H+ [periplasm] → Fumarate [cytosol] + H+ [cytosol]. fumarate irreversible transport via symport, periplasmatic, no gene assigned.
- fluvstatin-glucuronide [extracellular space] ⇌ fluvstatin-glucuronide [periplasm]. fluvstatin-glucuronide diffusion extracellular to periplasm, no gene assigned.
- fluvstatin-glucuronide [periplasm] + H+ [periplasm] → fluvstatin-glucuronide [cytosol] + H+ [cytosol]. Glucuronate transport in via proton symport fluvstatin-glucuronide, periplasmatic, no gene assigned.
- des-isopropyl-dihydro-fluvastatin-tetranor-glucuronide [extracellular space] ⇌ des-isopropyl-dihydro-fluvastatin-tetranor-glucuronide [periplasm]. des-isopropyl-dihydro-fluvastatin-tetranor-glucuronide diffusion extracellular to periplasm, no gene assigned.
- des-isopropyl-dihydro-fluvastatin-tetranor-glucuronide [periplasm] + H+ [periplasm] → des-isopropyl-dihydro-fluvastatin-tetranor-glucuronide [cytosol] + H+ [cytosol]. Glucuronate transport in via proton symport des-isopropyl-dihydro-fluvastatin-tetranor-glucuronide, periplasmatic, no gene assigned.
- des-isopropyl-dihydro-fluvastatin-tetranor [cytosol] → des-isopropyl-dihydro-fluvastatin-tetranor [periplasm]. beta-glucuronidase reaction product export des-isopropyl-dihydro-fluvastatin-tetranor, periplasmatic, no gene assigned.
- des-isopropyl-dihydro-fluvastatin-tetranor [extracellular space] ⇌ des-isopropyl-dihydro-fluvastatin-tetranor [periplasm]. des-isopropyl-dihydro-fluvastatin-tetranor diffusion extracellular to periplasm, no gene assigned.
- fluvastatin [cytosol] → fluvastatin [periplasm]. beta-glucuronidase reaction product export fluvastatin, periplasmatic, no gene assigned.
- fluvastatin [extracellular space] ⇌ fluvastatin [periplasm]. fluvastatin diffusion extracellular to periplasm, no gene assigned.
- D-Glucose 6-phosphate [extracellular space] ⇌ D-Glucose 6-phosphate [periplasm]. D-Glucose 6-phosphate diffusion extracellular to periplasm, no gene assigned.
- D-Glucose 6-phosphate [periplasm] + 2 phosphate [cytosol] → D-Glucose 6-phosphate [cytosol] + 2 phosphate [periplasm]. Glucose-6-phosphate transport via phosphate antiport, periplasmatic, no gene assigned.
- D-Galactonate [extracellular space] ⇌ D-Galactonate [periplasm]. D-Galactonate diffusion extracellular to periplasm, no gene assigned.
- D-Galactonate [periplasm] + H+ [periplasm] ⇌ D-Galactonate [cytosol] + H+ [cytosol]. D-galactonate transport via proton symport, reversible, periplasmatic, no gene assigned.
- D-Galactarate [extracellular space] ⇌ D-Galactarate [periplasm]. D-Galactarate diffusion extracellular to periplasm, no gene assigned.
- D-Galactarate [periplasm] + H+ [periplasm] ⇌ D-Galactarate [cytosol] + H+ [cytosol]. galactarate transport in via proton symport, periplasmatic, no gene assigned.
- galactitol [extracellular space] ⇌ galactitol [periplasm]. galactitol diffusion extracellular to periplasm, no gene assigned.
- galactitol [periplasm] + Phosphoenolpyruvate [cytosol] → Galactitol 1-phosphate [cytosol] + Pyruvate [cytosol]. Galactitol transport via PEP:Pyr PTS, periplasmatic, no gene assigned.
- D-Galacturonate [cytosol] + H+ [cytosol] ⇌ D-Galacturonate [periplasm] + H+ [periplasm]. galacturonate transport in via proton symport, periplasmatic, no gene assigned.
- D-Galacturonate [extracellular space] ⇌ D-Galacturonate [periplasm]. D-Galacturonate diffusion extracellular to periplasm, no gene assigned.
- D-Galactose [extracellular space] ⇌ D-Galactose [periplasm]. D-Galactose diffusion extracellular to periplasm, no gene assigned.
- ATP [cytosol] + D-Galactose [periplasm] + H2O [cytosol] → ADP [cytosol] + D-Galactose [cytosol] + H+ [cytosol] + phosphate [cytosol]. D-galactose transport via ABC system, periplasmatic (EC 3.6.3.17), no gene assigned.
- D-Galactose [periplasm] ⇌ D-Galactose [cytosol]. Galactose Transport (Uniport), periplasmatic, no gene assigned.
- D-Galactose [periplasm] + 2 H+ [periplasm] → D-Galactose [cytosol] + 2 H+ [cytosol]. D-Galactose Transport via Proton Symport, periplasmatic, no gene assigned.
- D-Glucosamine [extracellular space] ⇌ D-Glucosamine [periplasm]. D-Glucosamine diffusion extracellular to periplasm, no gene assigned.
- D-Glucosamine [periplasm] + Phosphoenolpyruvate [cytosol] → D-Glucosamine 6-phosphate [cytosol] + Pyruvate [cytosol]. D-glucosamine transport via PEP:Pyr PTS, periplasmatic, no gene assigned.
- gamma-butyrobetaine [cytosol] → gamma-butyrobetaine [periplasm]. gamma-butyrobetaine transport, periplasmatic, no gene assigned.
- glucuronide-conjugate of 3-methoxy-acetaminophen [extracellular space] ⇌ glucuronide-conjugate of 3-methoxy-acetaminophen [periplasm]. glucuronide-conjugate of 3-methoxy-acetaminophen diffusion extracellular to periplasm, no gene assigned.
- glucuronide-conjugate of 3-methoxy-acetaminophen [periplasm] + H+ [periplasm] → glucuronide-conjugate of 3-methoxy-acetaminophen [cytosol] + H+ [cytosol]. Glucuronate transport in via proton symport glucuronide-conjugate of 3-methoxy-acetaminophen, periplasmatic, no gene assigned.
- D-gluconate [extracellular space] ⇌ D-gluconate [periplasm]. D-gluconate diffusion extracellular to periplasm, no gene assigned.
- D-gluconate [periplasm] + H+ [periplasm] ⇌ D-gluconate [cytosol] + H+ [cytosol]. D-gluconate transport via proton symport, reversible, periplasmatic, no gene assigned.
- D-glucarate(2-) [extracellular space] ⇌ D-glucarate(2-) [periplasm]. D-glucarate(2-) diffusion extracellular to periplasm, no gene assigned.
- D-glucarate(2-) [periplasm] + H+ [periplasm] ⇌ D-glucarate(2-) [cytosol] + H+ [cytosol]. glucarate transport in via proton symport, periplasmatic, no gene assigned.
- D-glucuronate [extracellular space] ⇌ D-glucuronate [periplasm]. D-glucuronate diffusion extracellular to periplasm, no gene assigned.
- D-glucuronate [periplasm] + H+ [periplasm] ⇌ D-glucuronate [cytosol] + H+ [cytosol]. glucuronate transport in via proton symport, periplasmatic, no gene assigned.
- D-glucose [extracellular space] ⇌ D-glucose [periplasm]. D-glucose diffusion extracellular to periplasm, no gene assigned.
- ATP [cytosol] + D-glucose [periplasm] + H2O [cytosol] → ADP [cytosol] + D-glucose [cytosol] + H+ [cytosol] + phosphate [cytosol]. D-glucose transport via ABC system, periplasmatic (EC 3.6.3.17), no gene assigned.
- D-glucose [periplasm] + Phosphoenolpyruvate [cytosol] → D-Glucose 6-phosphate [cytosol] + Pyruvate [cytosol]. D-glucose transport via PEP:Pyr PTS, periplasmatic, no gene assigned.
- L-glutamine [extracellular space] ⇌ L-glutamine [periplasm]. L-glutamine diffusion extracellular to periplasm, no gene assigned.
- ATP [cytosol] + L-glutamine [periplasm] + H2O [cytosol] → ADP [cytosol] + L-glutamine [cytosol] + H+ [cytosol] + phosphate [cytosol]. L-glutamine transport via ABC system, periplasmatic (EC 3.6.3.21), no gene assigned.
- L-glutamine [periplasm] + H+ [periplasm] ⇌ L-glutamine [cytosol] + H+ [cytosol]. L-glutamine reversible transport via proton symport, periplasmatic, no gene assigned.
- Galantamine Glucuronide [extracellular space] ⇌ Galantamine Glucuronide [periplasm]. Galantamine Glucuronide diffusion extracellular to periplasm, no gene assigned.
- Galantamine Glucuronide [periplasm] + H+ [periplasm] → Galantamine Glucuronide [cytosol] + H+ [cytosol]. Glucuronate transport in via proton symport Galantamine Glucuronide, periplasmatic, no gene assigned.
- Galantamine [cytosol] → Galantamine [periplasm]. beta-glucuronidase reaction product export Galantamine, periplasmatic, no gene assigned.
- Galantamine [extracellular space] ⇌ Galantamine [periplasm]. Galantamine diffusion extracellular to periplasm, no gene assigned.
- L-glutamate [extracellular space] ⇌ L-glutamate [periplasm]. L-glutamate diffusion extracellular to periplasm, no gene assigned.
- ATP [cytosol] + L-glutamate [periplasm] + H2O [cytosol] → ADP [cytosol] + L-glutamate [cytosol] + H+ [cytosol] + phosphate [cytosol]. L-glutamate transport via ABC system, periplasmatic (EC 3.6.3.21), no gene assigned.
- L-glutamate [periplasm] + H+ [periplasm] → L-glutamate [cytosol] + H+ [cytosol]. L-glutamate transport in via proton symport, periplasmatic, no gene assigned.
- L-glutamate [periplasm] + Sodium [periplasm] → L-glutamate [cytosol] + Sodium [cytosol]. Major Facilitator (Mfs) Tcdb:2.A.18.6.3, periplasmatic, no gene assigned.
- Glycyl-L-asparagine [extracellular space] ⇌ Glycyl-L-asparagine [periplasm]. Glycyl-L-asparagine diffusion extracellular to periplasm, no gene assigned.
- ATP [cytosol] + Glycyl-L-asparagine [periplasm] + H2O [cytosol] → ADP [cytosol] + Glycyl-L-asparagine [cytosol] + H+ [cytosol] + phosphate [cytosol]. Glycyl-L-asparagine transport via ABC system, periplasmatic, no gene assigned.
- Glycyl-L-aspartate [extracellular space] ⇌ Glycyl-L-aspartate [periplasm]. Glycyl-L-aspartate diffusion extracellular to periplasm, no gene assigned.
- ATP [cytosol] + Glycyl-L-aspartate [periplasm] + H2O [cytosol] → ADP [cytosol] + Glycyl-L-aspartate [cytosol] + H+ [cytosol] + phosphate [cytosol]. Glycyl-L-aspartate transport via ABC system, periplasmatic, no gene assigned.